One subsystem of agita_genomic (mishakula-group/Dechloromonas_agitata_GSM), a genome-scale metabolic model of an organism or community that the file does not name: 5 reactions and 3 genes.

reaction | equation | compartment | EC | gene rule | PMID
L-Cysteine hydrogen-sulfide-lyase (deaminating; pyruvate-forming) | H2O-c0 + L-Cysteine-c0 -> H+-c0 + Pyruvate-c0 + NH3-c0 + H2S-c0 | cytosol | 4.4.1.13, 4.4.1.6, 4.4.1.8 | NZ_KI912532_1_3148521_3149789 or NZ_KI912532_1_89963_88911 | -
L-Cystine L-Cysteine-lyase (deaminating) | H2O-c0 + L-Cystine-c0 <-> Pyruvate-c0 + NH3-c0 + Thiocysteine-c0 | cytosol | 4.4.1.13, 4.4.1.6, 4.4.1.8 | NZ_KI912532_1_3148521_3149789 or NZ_KI912532_1_89963_88911 | -
Cystathionine L-homocysteine-lyase (deaminating) | H2O-c0 + Cystathionine -> Pyruvate-c0 + NH3-c0 + Homocysteine-c0 | cytosol | 4.4.1.13, 4.4.1.6, 4.4.1.8 | NZ_KI912532_1_3148515_3149783 or NZ_KI912532_1_89963_88911 | -
Selenocystathionine L-homocysteine-lyase (deaminating) | H2O-c0 + Selenocystathionine-c0 -> Pyruvate-c0 + NH3-c0 + Selenohomocysteine-c0 | cytosol | 4.4.1.13, 4.4.1.6, 4.4.1.8 | NZ_KI912532_1_3148515_3149783 or NZ_KI912532_1_89963_88911 | -
L-cystathionine L-homocysteine-lyase (deaminating; pyruvate-forming) | H2O-c0 + L-Cystathionine-c0 -> Pyruvate-c0 + NH3-c0 + Homocysteine-c0 | cytosol | 4.4.1.13, 4.4.1.6, 4.4.1.8 | NZ_KI912532_1_3148515_3149783 or NZ_KI912532_1_89963_88911 | -

Genes: NZ_KI912532_1_3148521_3149789, NZ_KI912532_1_89963_88911, NZ_KI912532_1_3148515_3149783

Subsystem: glutathione-mediated detoxification I